One subsystem of EMBL GEMs Eubacterium hallii DSM 3353, a genome-scale metabolic model of Eubacterium hallii DSM 3353: 102 reactions and 14 genes.
The model file names no subsystems; reactions are grouped by the subsystem or pathway that their identifiers have in BiGG, VMH, KEGG or MetaCyc, so a group may be only a fragment of its pathway.

- 2-Acyl-sn-glycero-3-phosphoglycerol (n-C14:0) + ATP + Tetradecanoate (n-C14:0) => AMP + Phosphatidylglycerol (ditetradecanoyl, n-C14:0) + Diphosphate in the cytosol. 2-acyl-glycerophospho-glycerol acyltransferase (n-C14:0), no gene assigned.
- 2-Acyl-sn-glycero-3-phosphoglycerol (n-C16:0) + ATP + Hexadecanoate (n-C16:0) => AMP + Phosphatidylglycerol (dihexadecanoyl, n-C16:0) + Diphosphate in the cytosol. 2-acyl-glycerophospho-glycerol acyltransferase (n-C16:0), no gene assigned.
- 2-Acyl-sn-glycero-3-phosphoglycerol (n-C16:1) + ATP + Hexadecenoate (n-C16:1) => AMP + Phosphatidylglycerol (dihexadec-9-enoyl, n-C16:1) + Diphosphate in the cytosol. 2-acyl-glycerophospho-glycerol acyltransferase (n-C16:1), no gene assigned.
- 2-Acyl-sn-glycero-3-phosphoglycerol (n-C18:0) + ATP + Octadecanoate (n-C18:0) => AMP + Phosphatidylglycerol (dioctadecanoyl, n-C18:0) + Diphosphate in the cytosol. 2-acyl-glycerophospho-glycerol acyltransferase (n-C18:0), no gene assigned.
- H+ + Phosphate + Cis-tetradec-7-enoyl-[acyl-carrier protein] (n-C14:1) => Acyl carrier protein + Tetradecanoyl-phosphate (n-C14:1) in the cytosol. Acyl-(acyl carrier protein):phosphate acyltransferase (C14:1), no gene assigned.
- H2O + Tetradecanoyl-phosphate (n-C14:1) => 2 H+ + Phosphate + Tetradecenoate (n-C14:1) in the cytosol. Acylphosphatase (C14:1), encoded by KDJ91_RS02145.
- 2-Acyl-sn-glycero-3-phosphoethanolamine (n-C14:1) + ATP + Tetradecenoate (n-C14:1) => AMP + Phosphatidylethanolamine (ditetradec-7-enoyl, n-C14:1) + Diphosphate in the cytosol. 2-acyl-glycerophospho-ethanolamine acyltransferase (n-C14:1), no gene assigned.
- H+ + Cis-octadec-11-enoyl-[acyl-carrier protein] (n-C18:1) + Phosphate => Acyl carrier protein + Octadecanoyl-phosphate (n-C18:1) in the cytosol. Acyl-(acyl carrier protein):phosphate acyltransferase (C18:1), no gene assigned.
- Glycerol 3-phosphate + Octadecanoyl-phosphate (n-C18:1) => 1-octadec-11-enoyl-sn-glycerol 3-phosphate + H+ + Phosphate in the cytosol. Acyl-phosphate:glycerol-3-phosphate acyltransferase (C18:1), encoded by plsY.
- 1-octadec-11-enoyl-sn-glycerol 3-phosphate + Cis-octadec-11-enoyl-[acyl-carrier protein] (n-C18:1) => Acyl carrier protein + 1,2-dioctadec-11-enoyl-sn-glycerol 3-phosphate in the cytosol. 1-octadec-7-enoyl-sn-glycerol 3-phosphate O-acyltransferase (n-C18:1) (EC 2.3.1.51), encoded by WP_005349300.1.
- CTP + H+ + 1,2-dioctadec-11-enoyl-sn-glycerol 3-phosphate => CDP-1,2-dioctadec-11-enoylglycerol + Diphosphate in the cytosol. CDP-diacylglycerol synthetase (n-C18:1) (EC 2.7.7.41), encoded by KDJ91_RS09985 or KDJ91_RS09040.
- CDP-1,2-dioctadec-11-enoylglycerol + Glycerol 3-phosphate => CMP + H+ + Phosphatidylglycerophosphate (dioctadec-11-enoyl, n-C18:1) in the cytosol. Phosphatidylglycerol synthase (n-C18:1) (EC 2.7.8.5), encoded by KDJ91_RS09545 or pgsA.
- CDP-1,2-dioctadec-11-enoylglycerol + L-Serine => CMP + H+ + Phosphatidylserine (dioctadec-11-enoyl, n-C18:1) in the cytosol. Phosphatidylserine syntase (n-C18:1) (EC 2.7.8.8), encoded by KDJ91_RS12510.
- H+ + Phosphatidylserine (dioctadec-11-enoyl, n-C18:1) => CO2 + Phosphatidylethanolamine (dioctadec-11-enoyl, n-C18:1) in the cytosol. Phosphatidylserine decarboxylase (n-C18:1) (EC 4.1.1.65), encoded by KDJ91_RS12505.
- H2O + Octadecanoyl-phosphate (n-C18:1) => 2 H+ + Octadecenoate (n-C18:1) + Phosphate in the cytosol. Acylphosphatase (C18:1), encoded by KDJ91_RS02145.
- 2-Acyl-sn-glycero-3-phosphoglycerol (n-C18:1) + ATP + Octadecenoate (n-C18:1) => AMP + Phosphatidylglycerol (dioctadec-11-enoyl, n-C18:1) + Diphosphate in the cytosol. 2-acyl-glycerophospho-glycerol acyltransferase (n-C18:1), no gene assigned.
- Acetol + H+ + NADH => (R)-Propane-1,2-diol + NAD+ in the cytosol. Aldose reductase (acetol), encoded by KDJ91_RS04585.
- 1,2-Diacyl-sn-glycerol (ditetradecanoyl, n-C14:0) + ATP => ADP + H+ + 1,2-ditetradecanoyl-sn-glycerol 3-phosphate in the cytosol. Diacylglycerol kinase (n-C14:0), no gene assigned.
- CTP + H+ + 1,2-ditetradecanoyl-sn-glycerol 3-phosphate => CDP-1,2-ditetradecanoylglycerol + Diphosphate in the cytosol. CDP-diacylglycerol synthetase (n-C14:0) (EC 2.7.7.41), encoded by KDJ91_RS09985 or KDJ91_RS09040.
- CDP-1,2-ditetradecanoylglycerol + Glycerol 3-phosphate => CMP + H+ + Phosphatidylglycerophosphate (ditetradecanoyl, n-C14:0) in the cytosol. Phosphatidylglycerol synthase (n-C14:0), encoded by KDJ91_RS09545 or pgsA.
- CDP-1,2-ditetradecanoylglycerol + L-Serine => CMP + H+ + Phosphatidylserine (ditetradecanoyl, n-C14:0) in the cytosol. Phosphatidylserine syntase (n-C14:0), encoded by KDJ91_RS12510.
- H+ + Phosphatidylserine (ditetradecanoyl, n-C14:0) => CO2 + Phosphatidylethanolamine (ditetradecanoyl, n-C14:0) in the cytosol. Phosphatidylserine decarboxylase (n-C14:0), encoded by KDJ91_RS12505.
- 1,2-Diacyl-sn-glycerol (dihexadecanoyl, n-C16:0) + ATP => ADP + H+ + 1,2-dihexadecanoyl-sn-glycerol 3-phosphate in the cytosol. Diacylglycerol kinase (n-C16:0) (EC 2.7.1.107), no gene assigned.
- CTP + H+ + 1,2-dihexadecanoyl-sn-glycerol 3-phosphate => CDP-1,2-dihexadecanoylglycerol + Diphosphate in the cytosol. CDP-diacylglycerol synthetase (n-C16:0) (EC 2.7.7.41), encoded by KDJ91_RS09985 or KDJ91_RS09040.
- CDP-1,2-dihexadecanoylglycerol + Glycerol 3-phosphate => CMP + H+ + Phosphatidylglycerophosphate (dihexadecanoyl, n-C16:0) in the cytosol. Phosphatidylglycerol synthase (n-C16:0) (EC 2.7.8.5), encoded by KDJ91_RS09545 or pgsA.
- CDP-1,2-dihexadecanoylglycerol + L-Serine => CMP + H+ + Phosphatidylserine (dihexadecanoyl, n-C16:0) in the cytosol. Phosphatidylserine syntase (n-C16:0) (EC 2.7.8.8), encoded by KDJ91_RS12510.
- H+ + Phosphatidylserine (dihexadecanoyl, n-C16:0) => CO2 + Phosphatidylethanolamine (dihexadecanoyl, n-C16:0) in the cytosol. Phosphatidylserine decarboxylase (n-C16:0) (EC 4.1.1.65), encoded by KDJ91_RS12505.
- 1,2-Diacyl-sn-glycerol (dihexadec-9-enoyl, n-C16:1) + ATP => ADP + H+ + 1,2-dihexadec-9-enoyl-sn-glycerol 3-phosphate in the cytosol. Diacylglycerol kinase (n-C16:1), no gene assigned.
- CTP + H+ + 1,2-dihexadec-9-enoyl-sn-glycerol 3-phosphate => CDP-1,2-dihexadec-9-enoylglycerol + Diphosphate in the cytosol. CDP-diacylglycerol synthetase (n-C16:1) (EC 2.7.7.41), encoded by KDJ91_RS09985 or KDJ91_RS09040.
- CDP-1,2-dihexadec-9-enoylglycerol + Glycerol 3-phosphate => CMP + H+ + Phosphatidylglycerophosphate (dihexadec-9-enoyl, n-C16:1) in the cytosol. Phosphatidylglycerol synthase (n-C16:1) (EC 2.7.8.5), encoded by KDJ91_RS09545 or pgsA.
- CDP-1,2-dihexadec-9-enoylglycerol + L-Serine => CMP + H+ + Phosphatidylserine (dihexadec-9-enoyl, n-C16:1) in the cytosol. Phosphatidylserine syntase (n-C16:1) (EC 2.7.8.8), encoded by KDJ91_RS12510.
- H+ + Phosphatidylserine (dihexadec-9-enoyl, n-C16:1) => CO2 + Phosphatidylethanolamine (dihexadec-9enoyl, n-C16:1) in the cytosol. Phosphatidylserine decarboxylase (n-C16:1) (EC 4.1.1.65), encoded by KDJ91_RS12505.
- 1,2-Diacyl-sn-glycerol (dioctadecanoyl, n-C18:0) + ATP => ADP + H+ + 1,2-dioctadecanoyl-sn-glycerol 3-phosphate in the cytosol. Diacylglycerol kinase (n-C18:0), no gene assigned.
- CTP + H+ + 1,2-dioctadecanoyl-sn-glycerol 3-phosphate => CDP-1,2-dioctadecanoylglycerol + Diphosphate in the cytosol. CDP-diacylglycerol synthetase (n-C18:0) (EC 2.7.7.41), encoded by KDJ91_RS09985 or KDJ91_RS09040.
- CDP-1,2-dioctadecanoylglycerol + Glycerol 3-phosphate => CMP + H+ + Phosphatidylglycerophosphate (dioctadecanoyl, n-C18:0) in the cytosol. Phosphatidylglycerol synthase (n-C18:0) (EC 2.7.8.5), encoded by KDJ91_RS09545 or pgsA.
- CDP-1,2-dioctadecanoylglycerol + L-Serine => CMP + H+ + Phosphatidylserine (dioctadecanoyl, n-C18:0) in the cytosol. Phosphatidylserine syntase (n-C18:0) (EC 2.7.8.8), encoded by KDJ91_RS12510.
- H+ + Phosphatidylserine (dioctadecanoyl, n-C18:0) => CO2 + Phosphatidylethanolamine (dioctadecanoyl, n-C18:0) in the cytosol. Phosphatidylserine decarboxylase (n-C18:0) (EC 4.1.1.65), encoded by KDJ91_RS12505.
- 1,2-Diacyl-sn-glycerol (dioctadec-11-enoyl, n-C18:1) + ATP => ADP + H+ + 1,2-dioctadec-11-enoyl-sn-glycerol 3-phosphate in the cytosol. Diacylglycerol kinase (n-C18:1), no gene assigned.
- Dodecanoyl-ACP (n-C12:0ACP) + Glycerol 3-phosphate => 1-dodecanoyl-sn-glycerol 3-phosphate + Acyl carrier protein in the cytosol. Glycerol-3-phosphate acyltransferase (C12:0) (EC 2.3.1.15), encoded by plsX.
- 1-dodecanoyl-sn-glycerol 3-phosphate + Dodecanoyl-ACP (n-C12:0ACP) => Acyl carrier protein + 1,2-didodecanoyl-sn-glycerol 3-phosphate in the cytosol. 1-tetradecanoyl-sn-glycerol 3-phosphate O-acyltransferase (n-C12:0) (EC 2.3.1.51), encoded by WP_005349300.1.
- CTP + H+ + 1,2-didodecanoyl-sn-glycerol 3-phosphate => CDP-1,2-didodecanoylglycerol + Diphosphate in the cytosol. CDP-diacylglycerol synthetase (n-C12:0) (EC 2.7.7.41), encoded by KDJ91_RS09985 or KDJ91_RS09040.
- CDP-1,2-didodecanoylglycerol + Glycerol 3-phosphate => CMP + H+ + Phosphatidylglycerophosphate (didodecanoyl, n-C12:0) in the cytosol. Phosphatidylglycerol synthase (n-C12:0) (EC 2.7.8.5), encoded by KDJ91_RS09545 or pgsA.
- H2O + Phosphatidylglycerophosphate (didodecanoyl, n-C12:0) => Phosphatidylglycerol (didodecanoyl, n-C12:0) + Phosphate in the cytosol. Phosphatidylglycerol phosphate phosphatase (n-C14:0) (EC 3.1.3.27), no gene assigned.
- CDP-1,2-didodecanoylglycerol + L-Serine => CMP + H+ + Phosphatidylserine (didodecanoyl, n-C12:0) in the cytosol. Phosphatidylserine syntase (n-C12:0) (EC 2.7.8.8), encoded by KDJ91_RS12510.
- H+ + Phosphatidylserine (didodecanoyl, n-C12:0) => CO2 + Phosphatidylethanolamine (didodecanoyl, n-C12:0) in the cytosol. Phosphatidylserine decarboxylase (n-C12:0) (EC 4.1.1.65), encoded by KDJ91_RS12505.
- Glycerol 3-phosphate + Myristoyl-ACP (n-C14:0ACP) => 1-tetradecanoyl-sn-glycerol 3-phosphate + Acyl carrier protein in the cytosol. Glycerol-3-phosphate acyltransferase (C14:0) (EC 2.3.1.15), encoded by plsX.
- 1-tetradecanoyl-sn-glycerol 3-phosphate + Myristoyl-ACP (n-C14:0ACP) => Acyl carrier protein + 1,2-ditetradecanoyl-sn-glycerol 3-phosphate in the cytosol. 1-tetradecanoyl-sn-glycerol 3-phosphate O-acyltransferase (n-C14:0) (EC 2.3.1.51), encoded by WP_005349300.1.
- Glycerol 3-phosphate + Palmitoyl-ACP (n-C16:0ACP) => 1-hexadecanoyl-sn-glycerol 3-phosphate + Acyl carrier protein in the cytosol. Glycerol-3-phosphate acyltransferase (C16:0) (EC 2.3.1.15), encoded by plsX.
- 1-hexadecanoyl-sn-glycerol 3-phosphate + Palmitoyl-ACP (n-C16:0ACP) => Acyl carrier protein + 1,2-dihexadecanoyl-sn-glycerol 3-phosphate in the cytosol. 1-hexadecanoyl-sn-glycerol 3-phosphate O-acyltransferase (n-C16:0) (EC 2.3.1.51), encoded by WP_005349300.1.
- Glycerol 3-phosphate + Cis-hexadec-9-enoyl-[acyl-carrier protein] (n-C16:1) => 1-hexadec-9-enoyl-sn-glycerol 3-phosphate + Acyl carrier protein in the cytosol. Glycerol-3-phosphate acyltransferase (C16:1) (EC 2.3.1.15), encoded by plsX.
- 1-hexadec-9-enoyl-sn-glycerol 3-phosphate + Cis-hexadec-9-enoyl-[acyl-carrier protein] (n-C16:1) => Acyl carrier protein + 1,2-dihexadec-9-enoyl-sn-glycerol 3-phosphate in the cytosol. 1-hexadec-7-enoyl-sn-glycerol 3-phosphate O-acyltransferase (n-C16:1) (EC 2.3.1.51), encoded by WP_005349300.1.
- Glycerol 3-phosphate + Octadecanoyl-ACP (n-C18:0ACP) => 1-octadecanoyl-sn-glycerol 3-phosphate + Acyl carrier protein in the cytosol. Glycerol-3-phosphate acyltransferase (C18:0) (EC 2.3.1.15), encoded by plsX.
- 1-octadecanoyl-sn-glycerol 3-phosphate + Octadecanoyl-ACP (n-C18:0ACP) => Acyl carrier protein + 1,2-dioctadecanoyl-sn-glycerol 3-phosphate in the cytosol. 1-octadecanoyl-sn-glycerol 3-phosphate O-acyltransferase (n-C18:0) (EC 2.3.1.51), encoded by WP_005349300.1.
- Glycerol 3-phosphate + Cis-octadec-11-enoyl-[acyl-carrier protein] (n-C18:1) => 1-octadec-11-enoyl-sn-glycerol 3-phosphate + Acyl carrier protein in the cytosol. Glycerol-3-phosphate acyltransferase (C18:1) (EC 2.3.1.15), encoded by plsX.
- Glycerol 3-phosphate + NAD+ <=> Dihydroxyacetone phosphate + H+ + NADH in the cytosol. Glycerol-3-phosphate dehydrogenase (NAD) (EC 1.1.1.94), encoded by KDJ91_RS03085 or KDJ91_RS03620.
- H2O + Phosphatidylglycerophosphate (didodecanoyl, n-C12:0) => Phosphatidylglycerol (didodecanoyl, n-C12:0) + Phosphate in the periplasm. Phosphatidylglycerol phosphate phosphatase (periplasm, n-C14:0) (EC 3.1.3.27), no gene assigned.
- 2 Phosphatidylglycerol (didodecanoyl, n-C12:0) <=> Cardiolipin (tetradodecanoyl, n-C12:0) + Glycerol in the periplasm. Cardiolipin synthase (periplasmic, n-C12:0), encoded by KDJ91_RS09565.
- Cardiolipin (tetradodecanoyl, n-C12:0) + H2O => H+ + 1,2-didodecanoyl-sn-glycerol 3-phosphate + Phosphatidylglycerol (didodecanoyl, n-C12:0) in the periplasm. Cardiolipin hydrolase (periplasm, n-C12:0), no gene assigned.
- H2O + 1,2-didodecanoyl-sn-glycerol 3-phosphate => 1-dodecanoyl-sn-glycerol 3-phosphate + Dodecanoate (n-C12:0) + H+ in the periplasm. Phospholipase A2 (phosphatidate, n-C12:0) (periplasm) (EC 3.1.1.4), no gene assigned.
- 1-dodecanoyl-sn-glycerol 3-phosphate + H2O => Dodecanoate (n-C12:0) + Glycerol 3-phosphate + H+ in the periplasm. Lysophospholipase L1 (2-acylglycerophosphotidate, n-C12:0) (periplasm) (EC 3.1.1.5), no gene assigned.
- 2 Phosphatidylglycerol (ditetradecanoyl, n-C14:0) <=> Cardiolipin (tetratetradecanoyl, n-C14:0) + Glycerol in the periplasm. Cardiolipin synthase (periplasmic, n-C14:0), encoded by KDJ91_RS09565.
- Cardiolipin (tetratetradecanoyl, n-C14:0) + H2O => H+ + 1,2-ditetradecanoyl-sn-glycerol 3-phosphate + Phosphatidylglycerol (ditetradecanoyl, n-C14:0) in the periplasm. Cardiolipin hydrolase (periplasm, n-C14:0), no gene assigned.
- H2O + 1,2-ditetradecanoyl-sn-glycerol 3-phosphate => 1,2-Diacyl-sn-glycerol (ditetradecanoyl, n-C14:0) + Phosphate in the periplasm. Phosphatidate phosphatase (periplasmic, n-C14:0), no gene assigned.
- H2O + Phosphatidylglycerol (ditetradecanoyl, n-C14:0) => 2-Acyl-sn-glycero-3-phosphoglycerol (n-C14:0) + H+ + Tetradecanoate (n-C14:0) in the periplasm. Phospholipase A1 (phosphatidylglycerol, n-C14:0) (periplasm), no gene assigned.
- 2 Phosphatidylglycerol (dihexadecanoyl, n-C16:0) <=> Cardiolipin (tetrahexadecanoyl, n-C16:0) + Glycerol in the periplasm. Cardiolipin synthase (periplasmic, n-C16:0), encoded by KDJ91_RS09565.
- Cardiolipin (tetrahexadecanoyl, n-C16:0) + H2O => H+ + 1,2-dihexadecanoyl-sn-glycerol 3-phosphate + Phosphatidylglycerol (dihexadecanoyl, n-C16:0) in the periplasm. Cardiolipin hydrolase (periplasm, n-C16:0), no gene assigned.
- H2O + 1,2-dihexadecanoyl-sn-glycerol 3-phosphate => 1,2-Diacyl-sn-glycerol (dihexadecanoyl, n-C16:0) + Phosphate in the periplasm. Phosphatidate phosphatase (periplasmic, n-C16:0) (EC 3.1.3.4), no gene assigned.
- H2O + Phosphatidylglycerol (dihexadecanoyl, n-C16:0) => 2-Acyl-sn-glycero-3-phosphoglycerol (n-C16:0) + H+ + Hexadecanoate (n-C16:0) in the periplasm. Phospholipase A1 (phosphatidylglycerol, n-C16:0) (periplasm), no gene assigned.
- 2 Phosphatidylglycerol (dihexadec-9-enoyl, n-C16:1) <=> Cardiolipin (tetrahexadec-9-enoyl, n-C16:1) + Glycerol in the periplasm. Cardiolipin synthase (periplasmic, n-C16:1), encoded by KDJ91_RS09565.
- Cardiolipin (tetrahexadec-9-enoyl, n-C16:1) + H2O => H+ + 1,2-dihexadec-9-enoyl-sn-glycerol 3-phosphate + Phosphatidylglycerol (dihexadec-9-enoyl, n-C16:1) in the periplasm. Cardiolipin hydrolase (periplasm, n-C16:1), no gene assigned.
- H2O + 1,2-dihexadec-9-enoyl-sn-glycerol 3-phosphate => 1,2-Diacyl-sn-glycerol (dihexadec-9-enoyl, n-C16:1) + Phosphate in the periplasm. Phosphatidate phosphatase (periplasmic, n-C16:1), no gene assigned.
- H2O + Phosphatidylglycerol (dihexadec-9-enoyl, n-C16:1) => 2-Acyl-sn-glycero-3-phosphoglycerol (n-C16:1) + H+ + Hexadecenoate (n-C16:1) in the periplasm. Phospholipase A1 (phosphatidylglycerol, n-C16:1) (periplasm), no gene assigned.
- 2 Phosphatidylglycerol (dioctadecanoyl, n-C18:0) <=> Cardiolipin (tetraoctadecanoyl, n-C18:0) + Glycerol in the periplasm. Cardiolipin synthase (periplasmic, n-C18:0), encoded by KDJ91_RS09565.
- Cardiolipin (tetraoctadecanoyl, n-C18:0) + H2O => H+ + 1,2-dioctadecanoyl-sn-glycerol 3-phosphate + Phosphatidylglycerol (dioctadecanoyl, n-C18:0) in the periplasm. Cardiolipin hydrolase (periplasm, n-C18:0), no gene assigned.
- H2O + 1,2-dioctadecanoyl-sn-glycerol 3-phosphate => 1,2-Diacyl-sn-glycerol (dioctadecanoyl, n-C18:0) + Phosphate in the periplasm. Phosphatidate phosphatase (periplasmic, n-C18:0), no gene assigned.
- H2O + 1,2-dioctadecanoyl-sn-glycerol 3-phosphate => 1-octadecanoyl-sn-glycerol 3-phosphate + H+ + Octadecanoate (n-C18:0) in the periplasm. Phospholipase A2 (phosphatidate, n-C18:0) (periplasm) (EC 3.1.1.4), no gene assigned.
- 1-octadecanoyl-sn-glycerol 3-phosphate + H2O => Glycerol 3-phosphate + H+ + Octadecanoate (n-C18:0) in the periplasm. Lysophospholipase L1 (2-acylglycerophosphotidate, n-C18:0) (periplasm) (EC 3.1.1.5), no gene assigned.
- H2O + Phosphatidylglycerol (dioctadecanoyl, n-C18:0) => 2-Acyl-sn-glycero-3-phosphoglycerol (n-C18:0) + H+ + Octadecanoate (n-C18:0) in the periplasm. Phospholipase A1 (phosphatidylglycerol, n-C18:0) (periplasm), no gene assigned.
- 2 Phosphatidylglycerol (dioctadec-11-enoyl, n-C18:1) <=> Cardiolipin (tetraoctadec-11-enoyl, n-C18:1) + Glycerol in the periplasm. Cardiolipin synthase (periplasmic, n-C18:1), encoded by KDJ91_RS09565.
- Cardiolipin (tetraoctadec-11-enoyl, n-C18:1) + H2O => H+ + 1,2-dioctadec-11-enoyl-sn-glycerol 3-phosphate + Phosphatidylglycerol (dioctadec-11-enoyl, n-C18:1) in the periplasm. Cardiolipin hydrolase (periplasm, n-C18:1), no gene assigned.
- H2O + 1,2-dioctadec-11-enoyl-sn-glycerol 3-phosphate => 1,2-Diacyl-sn-glycerol (dioctadec-11-enoyl, n-C18:1) + Phosphate in the periplasm. Phosphatidate phosphatase (periplasmic, n-C18:1), no gene assigned.
- H2O + 1,2-dioctadec-11-enoyl-sn-glycerol 3-phosphate => 1-octadec-11-enoyl-sn-glycerol 3-phosphate + H+ + Octadecenoate (n-C18:1) in the periplasm. Phospholipase A2 (phosphatidate, n-C18:1) (periplasm), no gene assigned.
- 1-octadec-11-enoyl-sn-glycerol 3-phosphate + H2O => Glycerol 3-phosphate + H+ + Octadecenoate (n-C18:1) in the periplasm. Lysophospholipase L1 (2-acylglycerophosphotidate, n-C18:1) (periplasm), no gene assigned.
- H2O + Phosphatidylglycerol (dioctadec-11-enoyl, n-C18:1) => 2-Acyl-sn-glycero-3-phosphoglycerol (n-C18:1) + H+ + Octadecenoate (n-C18:1) in the periplasm. Phospholipase A1 (phosphatidylglycerol, n-C18:1) (periplasm), no gene assigned.
- H2O + Phosphatidylglycerophosphate (ditetradecanoyl, n-C14:0) => Phosphatidylglycerol (ditetradecanoyl, n-C14:0) + Phosphate in the periplasm. Phosphatidylglycerol phosphate phosphatase (periplasm, n-C14:0), no gene assigned.
- H2O + Phosphatidylglycerophosphate (dihexadecanoyl, n-C16:0) => Phosphatidylglycerol (dihexadecanoyl, n-C16:0) + Phosphate in the periplasm. Phosphatidylglycerol phosphate phosphatase (periplasm, n-C16:0) (EC 3.1.3.27), no gene assigned.
- H2O + Phosphatidylglycerophosphate (dihexadec-9-enoyl, n-C16:1) => Phosphatidylglycerol (dihexadec-9-enoyl, n-C16:1) + Phosphate in the periplasm. Phosphatidylglycerol phosphate phosphatase (periplasm, n-C16:1) (EC 3.1.3.27), no gene assigned.
- H2O + Phosphatidylglycerophosphate (dioctadecanoyl, n-C18:0) => Phosphatidylglycerol (dioctadecanoyl, n-C18:0) + Phosphate in the periplasm. Phosphatidylglycerol phosphate phosphatase (periplasm, n-C18:0) (EC 3.1.3.27), no gene assigned.
- H2O + Phosphatidylglycerophosphate (dioctadec-11-enoyl, n-C18:1) => Phosphatidylglycerol (dioctadec-11-enoyl, n-C18:1) + Phosphate in the periplasm. Phosphatidylglycerol phosphate phosphatase (periplasm, n-C18:1) (EC 3.1.3.27), no gene assigned.
- H2O + Phosphatidylethanolamine (ditetradec-7-enoyl, n-C14:1) => 2-Acyl-sn-glycero-3-phosphoethanolamine (n-C14:1) + H+ + Tetradecenoate (n-C14:1) in the periplasm. Phospholipase A1 (phosphatidylethanolamine, n-C14:1) (periplasm), no gene assigned.
- H2O + Phosphatidylethanolamine (didodecanoyl, n-C12:0) => 1-Acyl-sn-glycero-3-phosphoethanolamine (n-C12:0) + Dodecanoate (n-C12:0) + H+ in the periplasm. Phospholipase A2 (phosphatidylethanolamine, n-C12:0) (periplasm), no gene assigned.
- 1-Acyl-sn-glycero-3-phosphoethanolamine (n-C12:0) + H2O => Dodecanoate (n-C12:0) + Sn-Glycero-3-phosphoethanolamine + H+ in the periplasm. Lysophospholipase L1 (2-acylglycerophosphoethanolamine, n-C12:0) (periplasm), no gene assigned.
- H2O + Phosphatidylethanolamine (ditetradecanoyl, n-C14:0) => 1-Acyl-sn-glycero-3-phosphoethanolamine (n-C14:0) + H+ + Tetradecanoate (n-C14:0) in the periplasm. Phospholipase A2 (phosphatidylethanolamine, n-C14:0) (periplasm), no gene assigned.
- 1-Acyl-sn-glycero-3-phosphoethanolamine (n-C14:0) + H2O => Sn-Glycero-3-phosphoethanolamine + H+ + Tetradecanoate (n-C14:0) in the periplasm. Lysophospholipase L1 (2-acylglycerophosphoethanolamine, n-C14:0) (periplasm), no gene assigned.
- H2O + Phosphatidylethanolamine (dihexadecanoyl, n-C16:0) => 1-Acyl-sn-glycero-3-phosphoethanolamine (n-C16:0) + H+ + Hexadecanoate (n-C16:0) in the periplasm. Phospholipase A2 (phosphatidylethanolamine, n-C16:0) (periplasm), no gene assigned.
- 1-Acyl-sn-glycero-3-phosphoethanolamine (n-C16:0) + H2O => Sn-Glycero-3-phosphoethanolamine + H+ + Hexadecanoate (n-C16:0) in the periplasm. Lysophospholipase L1 (2-acylglycerophosphoethanolamine, n-C16:0) (periplasm), no gene assigned.
- H2O + Phosphatidylethanolamine (dihexadec-9enoyl, n-C16:1) => 1-Acyl-sn-glycero-3-phosphoethanolamine (n-C16:1) + H+ + Hexadecenoate (n-C16:1) in the periplasm. Phospholipase A2 (phosphatidylethanolamine, n-C16:1) (periplasm), no gene assigned.
- 1-Acyl-sn-glycero-3-phosphoethanolamine (n-C16:1) + H2O => Sn-Glycero-3-phosphoethanolamine + H+ + Hexadecenoate (n-C16:1) in the periplasm. Lysophospholipase L1 (2-acylglycerophosphoethanolamine, n-C16:1) (periplasm), no gene assigned.
- H2O + Phosphatidylethanolamine (dioctadecanoyl, n-C18:0) => 1-Acyl-sn-glycero-3-phosphoethanolamine (n-C18:0) + H+ + Octadecanoate (n-C18:0) in the periplasm. Phospholipase A2 (phosphatidylethanolamine, n-C18:0) (periplasm), no gene assigned.
- 1-Acyl-sn-glycero-3-phosphoethanolamine (n-C18:0) + H2O => Sn-Glycero-3-phosphoethanolamine + H+ + Octadecanoate (n-C18:0) in the periplasm. Lysophospholipase L1 (2-acylglycerophosphoethanolamine, n-C18:0) (periplasm), no gene assigned.
- H2O + Phosphatidylethanolamine (dioctadec-11-enoyl, n-C18:1) => 1-Acyl-sn-glycero-3-phosphoethanolamine (n-C18:1) + H+ + Octadecenoate (n-C18:1) in the periplasm. Phospholipase A2 (phosphatidylethanolamine, n-C18:1) (periplasm), no gene assigned.
- 1-Acyl-sn-glycero-3-phosphoethanolamine (n-C18:1) + H2O => Sn-Glycero-3-phosphoethanolamine + H+ + Octadecenoate (n-C18:1) in the periplasm. Lysophospholipase L1 (2-acylglycerophosphoethanolamine, n-C18:1) (periplasm), no gene assigned.

Genes: WP_005349300.1, KDJ91_RS04585, plsY, KDJ91_RS02145, KDJ91_RS09565, KDJ91_RS09985, KDJ91_RS09040, plsX, KDJ91_RS03085, KDJ91_RS03620, KDJ91_RS09545, pgsA, KDJ91_RS12505, KDJ91_RS12510

Subsystem: Glycerophospholipid metabolism